# Cardiolipin Biosynthesis CL(i-13:0/21:0/23:0/a-25:0) (PW344991)

Organism: Mus musculus
Category: Metabolic
Propagated by homology from PW254852

## Reactions among these elements
1. Dihydroxyacetone phosphate + NADH => Glycerol 3-phosphate + NAD; catalysed by Glycerol-3-phosphate dehydrogenase [NAD(+)], cytoplasmic (Gpd1)
2. Isotridecanoyl-CoA + Glycerol 3-phosphate => Coenzyme A + LysoPA(i-13:0/0:0); catalysed by Glycerol-3-phosphate acyltransferase

## Proteins
Glycerol-3-phosphate dehydrogenase [NAD(+)], cytoplasmic (Gpd1, P13707); Glycerol-3-phosphate dehydrogenase [NAD(+)], cytoplasmic (Gpd1, Q5DTS5); 1-Acyl-sn-glycerol-3-phosphate acyltransferase epsilon (Agpat5, Q9D1E8); 1-acyl-sn-glycerol-3-phosphate acyltransferase epsilon (Agpat5, Q8CGN6); Phosphatidate cytidylyltransferase 2 (Cds2, Q99L43); Phosphatidate cytidylyltransferase 2 (Cds2, Q6NSU1); CDP-diacylglycerol--glycerol-3-phosphate 3-phosphatidyltransferase, mitochondrial (Pgs1, Q8BHF7); CDP-diacylglycerol--glycerol-3-phosphate 3-phosphatidyltransferase, mitochondrial (Pgs1, Q8R4R7); Phosphatidylglycerophosphatase and protein-tyrosine phosphatase 1 (Ptpmt1, Q66GT5); Phosphatidylglycerophosphatase and protein-tyrosine phosphatase 1 (Ptpmt1, Q9D622); Glycerol-3-phosphate acyltransferase; Cardiolipin synthase

## Genes in the diagram
Gpam, Crls1

## Metabolites
Coenzyme A; Cytidine monophosphate; Cytidine triphosphate; Dihydroxyacetone phosphate; Glycerol 3-phosphate; Heneicosanoyl-CoA; Hydrogen Ion; Isotridecanoyl-CoA; LysoPA(i-13:0/0:0); NAD; NADH; PG(16:0/16:0); Phosphate; Pyrophosphate; Water

## Summary
Cardiolipin (CL) is an important component of the inner mitochondrial membrane where it constitutes about 20% of the total lipid composition. It is essential for the optimal function of numerous enzymes that are involved in mitochondrial energy metabolism (Wikipedia). Cardiolipin biosynthesis occurs mainly in the mitochondria, but there also exists an alternative synthesis route for CDP-diacylglycerol that takes place in the endoplasmic reticulum. This second route may supplement this pathway. All membrane-localized enzymes are coloured dark green in the image. First, dihydroxyacetone phosphate (or glycerone phosphate) from glycolysis is used by the cytosolic enzyme glycerol-3-phosphate dehydrogenase [NAD(+)] to synthesize sn-glycerol 3-phosphate. Second, the mitochondrial outer membrane enzyme glycerol-3-phosphate acyltransferase esterifies an acyl-group to the sn-1 position of sn-glycerol 3-phosphate to form 1-acyl-sn-glycerol 3-phosphate (lysophosphatidic acid or LPA). Third, the enzyme 1-acyl-sn-glycerol-3-phosphate acyltransferase converts LPA into phosphatidic acid (PA or 1,2-diacyl-sn-glycerol 3-phosphate) by esterifying an acyl-group to the sn-2 position of the glycerol backbone. PA is then transferred to the inner mitochondrial membrane to continue cardiolipin synthesis. Fourth, magnesium-dependent phosphatidate cytidylyltransferase catalyzes the conversion of PA into CDP-diacylglycerol. Fifth, CDP-diacylglycerol--glycerol-3-phosphate 3-phosphatidyltransferase synthesizes phosphatidylglycerophosphate (PGP). Sixth, phosphatidylglycerophosphatase and protein-tyrosine phosphatase dephosphorylates PGP to form phosphatidylglycerol (PG). Last, cardiolipin synthase catalyzes the synthesis of cardiolipin by transferring a phosphatidyl group from a second CDP-diacylglycerol to PG. It requires a divalent metal cation cofactor.